Cardiolipin Biosynthesis CL(10:0/16:0/16:0/a-25:0) (SMP0178141)

Organism: Homo sapiens
Category: Metabolic

Description
Cardiolipin (CL) is an important component of the inner mitochondrial membrane where it constitutes about 20% of the total lipid composition. It is essential for the optimal function of numerous enzymes that are involved in mitochondrial energy metabolism (Wikipedia). Cardiolipin biosynthesis occurs mainly in the mitochondria, but there also exists an alternative synthesis route for CDP-diacylglycerol that takes place in the endoplasmic reticulum. This second route may supplement this pathway. All membrane-localized enzymes are coloured dark green in the image. First, dihydroxyacetone phosphate (or glycerone phosphate) from glycolysis is used by the cytosolic enzyme glycerol-3-phosphate dehydrogenase [NAD(+)] to synthesize sn-glycerol 3-phosphate. Second, the mitochondrial outer membrane enzyme glycerol-3-phosphate acyltransferase esterifies an acyl-group to the sn-1 position of sn-glycerol 3-phosphate to form 1-acyl-sn-glycerol 3-phosphate (lysophosphatidic acid or LPA). Third, the enzyme 1-acyl-sn-glycerol-3-phosphate acyltransferase converts LPA into phosphatidic acid (PA or 1,2-diacyl-sn-glycerol 3-phosphate) by esterifying an acyl-group to the sn-2 position of the glycerol backbone. PA is then transferred to the inner mitochondrial membrane to continue cardiolipin synthesis. Fourth, magnesium-dependent phosphatidate cytidylyltransferase catalyzes the conversion of PA into CDP-diacylglycerol. Fifth, CDP-diacylglycerol--glycerol-3-phosphate 3-phosphatidyltransferase synthesizes phosphatidylglycerophosphate (PGP). Sixth, phosphatidylglycerophosphatase and protein-tyrosine phosphatase dephosphorylates PGP to form phosphatidylglycerol (PG). Last, cardiolipin synthase catalyzes the synthesis of cardiolipin by transferring a phosphatidyl group from a second CDP-diacylglycerol to PG. It requires a divalent metal cation cofactor.

References
PMID 16678169, PMID 21173190, PMID 22409430, PMID 16460752, PMID 24549054, PMID 7772607, PMID 14702039, PMID 17974005